Cofactor and Prosthetic Group Biosynthesis, Queuosine biosynthesis in an organism or community that the file does not name
Subsystem of CP043320 (sDiegoMart/coralme), a genome-scale metabolic model of an organism or community that the file does not name. It holds 9 reactions and 3 genes.
The model file names no subsystems; reactions are grouped by the subsystem or pathway that their identifiers have in BiGG, VMH, KEGG or MetaCyc, so a group may be only a fragment of its pathway.

1. TRNA guanosine34 transglycosylase  trnaasp, EC 2.4.2.29
   7-aminomethyl-7-deazaguanine + TRNA(Asp) => Guanine + TRNA Asp preQ1 modified  (cytosol)
   Genes: G_PA14_14600 [FXF61_03830]

2. S adenosylmethioninetRNA ribosyltransferase isomerase  trnaasp, EC 2.4.99.17
   S-Adenosyl-L-methionine + TRNA Asp preQ1 modified => 2 H+ + Adenine + L-Methionine + Trnaasp epoxyqueuosine34  (cytosol)
   Genes: G_PA14_14590 [FXF61_03825]

3. Epoxyqueuosine reductase  trnaasp, EC 1.17.99.6
   H+ + NADH + Trnaasp epoxyqueuosine34 => H2O + NAD+ + TRNA asp queuosine34  (cytosol)
   Genes: G_PA14_65400 [FXF61_02355]

4. TRNA guanosine34 transglycosylase  trnatyr, EC 2.4.2.29
   TRNA(Tyr) + 7-aminomethyl-7-deazaguanine => Guanine + TRNA Tyr preQ1 modified  (cytosol)
   Genes: G_PA14_14600 [FXF61_03830]

5. S adenosylmethioninetRNA ribosyltransferase isomerase  trnatyr, EC 2.4.99.17
   S-Adenosyl-L-methionine + TRNA Tyr preQ1 modified => 2 H+ + Adenine + L-Methionine + Trnatyr epoxyqueuosine34  (cytosol)
   Genes: G_PA14_14590 [FXF61_03825]

6. Epoxyqueuosine reductase  trnatyr, EC 1.17.99.6
   H+ + NADH + Trnatyr epoxyqueuosine34 => H2O + NAD+ + TRNA tyr queuosine34  (cytosol)
   Genes: G_PA14_65400 [FXF61_02355]

7. TRNA guanosine34 transglycosylase  trnahis, EC 2.4.2.29
   TRNA(His) + 7-aminomethyl-7-deazaguanine => Guanine + L Histidyl tRNA His preQ1 modified  (cytosol)
   Genes: G_PA14_14600 [FXF61_03830]

8. S adenosylmethioninetRNA ribosyltransferase isomerase  trnahis, EC 2.4.99.17
   S-Adenosyl-L-methionine + L Histidyl tRNA His preQ1 modified => 2 H+ + Adenine + L-Methionine + L Histidyl tRNA His epoxyqueuosine34  (cytosol)
   Genes: G_PA14_14590 [FXF61_03825]

9. Epoxyqueuosine reductase  trnahis, EC 1.17.99.6
   H+ + NADH + L Histidyl tRNA His epoxyqueuosine34 => H2O + NAD+ + L Histidyl tRNA His queuosine34  (cytosol)
   Genes: G_PA14_65400 [FXF61_02355]